model_aferrooxidans_tese (ruirnunes/MicrobialCommunity): Citrate cycle (TCA cycle)
Organism: an organism or community that the file does not name
18 reactions and 19 genes.

- Isocitrate <-> cis-Aconitate + H2O in the cytoplasmic. Isocitrate <=> cis-Aconitate + H2O (EC 4.2.1.3), encoded by Afer_1408.
- Citrate <-> cis-Aconitate + H2O in the cytoplasmic. Citrate <=> cis-Aconitate + H2O (EC 4.2.1.3), encoded by Afer_1408.
- GTP + Oxaloacetate -> Phosphoenolpyruvate + CO2 + GDP in the cytoplasmic. GTP + Oxaloacetate => GDP + Phosphoenolpyruvate + CO2 (EC 4.1.1.32), encoded by Afer_0693.
- ITP + Oxaloacetate <-> Phosphoenolpyruvate + CO2 + IDP in the cytoplasmic. ITP + Oxaloacetate <=> IDP + Phosphoenolpyruvate + CO2 (EC 4.1.1.32), encoded by Afer_0693.
- NADP+ + Isocitrate <-> Oxalosuccinate + NADPH + H+ in the cytoplasmic. Isocitrate + NADP+ <=> Oxalosuccinate + NADPH + H+ (EC 1.1.1.42), encoded by Afer_1881.
- Oxalosuccinate <-> CO2 + 2-Oxoglutarate in the cytoplasmic. Oxalosuccinate <=> 2-Oxoglutarate + CO2 (EC 1.1.1.42), encoded by Afer_1881.
- Thiamin diphosphate + 2-Oxoglutarate -> 3-Carboxy-1-hydroxypropyl-ThPP + CO2 in the cytoplasmic. 2-Oxoglutarate + Thiamin diphosphate => 3-Carboxy-1-hydroxypropyl-ThPP + CO2 (EC 1.2.4.2), encoded by Afer_1732.
- Enzyme N6-(lipoyl)lysine + 3-Carboxy-1-hydroxypropyl-ThPP -> Enzyme N6-(S-succinyldihydrolipoyl)lysine + Thiamin diphosphate in the cytoplasmic. 3-Carboxy-1-hydroxypropyl-ThPP:lipoamde (EC 1.2.4.2), encoded by Afer_1732.
- Enzyme N6-(S-succinyldihydrolipoyl)lysine + CoA -> Succinyl-CoA + Enzyme N6-(dihydrolipoyl)lysine in the cytoplasmic. succinyl-CoA:enzyme N6-(dihydrolipoyl)lysine S-succinyltransferase (EC 2.3.1.61), encoded by Afer_1732.
- NAD+ + Enzyme N6-(dihydrolipoyl)lysine -> Enzyme N6-(lipoyl)lysine + NADH + H+ in the cytoplasmic. enzyme N6-(dihydrolipoyl)lysine:NAD+ oxidoreductase (EC 1.8.1.4), encoded by Afer_0826.
- Enzyme N6-(lipoyl)lysine + 2-(alpha-Hydroxyethyl)thiamine diphosphate -> Enzyme N6-(S-acetyldihydrolipoyl)lysine + Thiamin diphosphate in the cytoplasmic. 2-(alpha-Hydroxyethyl)thiamine diphosphate:lipoamide (EC 1.2.4.1), encoded by Afer_0824 or Afer_0823 or Afer_0713.
- Enzyme N6-(S-acetyldihydrolipoyl)lysine + CoA -> Enzyme N6-(dihydrolipoyl)lysine + Acetyl-CoA in the cytoplasmic. acetyl-CoA:enzyme N6-(dihydrolipoyl)lysine S-acetyltransferase (EC 2.3.1.12), encoded by Afer_0825.
- Oxaloacetate + H2O + Acetyl-CoA -> CoA + Citrate in the cytoplasmic. Acetyl-CoA + H2O + Oxaloacetate => Citrate + CoA (EC 2.3.3.3, 2.3.3.1), encoded by Afer_1835.
- Thiamin diphosphate + Pyruvate -> 2-(alpha-Hydroxyethyl)thiamine diphosphate + CO2 in the cytoplasmic. Pyruvate + Thiamin diphosphate => 2-(alpha-Hydroxyethyl)thiamine diphosphate + CO2 (EC 4.1.1.1, 2.2.1.6, 1.2.4.1), encoded by Afer_0824 or Afer_0713 or Afer_1547 or Afer_1546 or Afer_0823 or Afer_1601.
- Succinate + CoA + ATP <-> Succinyl-CoA + ADP + Orthophosphate in the cytoplasmic. ATP + Succinate + CoA <=> ADP + Orthophosphate + Succinyl-CoA (EC 6.2.1.5), encoded by Afer_0320 or Afer_0319.
- Oxaloacetate + NADH + H+ <-> (S)-Malate + NAD+ in the cytoplasmic. NADH + Oxaloacetate + H+ <=> NAD+ + (S)-Malate (EC 1.1.1.37), encoded by Afer_1880.
- (S)-Malate <-> Fumarate + H2O in the cytoplasmic. (S)-Malate <=> Fumarate + H2O (EC 4.2.1.2), encoded by Afer_1786.
- Menaquinone-9 + Fumarate <-> Menaquinol-9 + Succinate in the cytoplasmic. Fumarate + Menaquinone-9 <=> Succinate + Menaquinol-9 (EC 1.3.5.1), encoded by Afer_0313 or Afer_0187.

Genes: Afer_1408, Afer_1881, Afer_0825, Afer_1835, Afer_0693, Afer_1732, Afer_1786, Afer_0824, Afer_0713, Afer_1547, Afer_1546, Afer_0823, Afer_1601, Afer_0313, Afer_0187, Afer_0826, Afer_0320, Afer_0319, Afer_1880